Pathway: Microbial metabolism in diverse environments - Arthrobacter sp. FB24 (part 2 of 2)
KEGG pathway art01120
Organism: Arthrobacter sp. FB24 (Prokaryotes > Bacteria > Actinomycetota > Arthrobacter)
Projected from a reference pathway through KEGG orthologs, so not all of it need apply to this organism.

[Further reactions]
- 2-Phospho-D-glycerate <=> 3-Phospho-D-glycerate (R01518, EC 5.4.2.11). Catalysed by 2,3-bisphosphoglycerate-dependent phosphoglycerate mutase: Arth_0721.
- alpha-D-Glucose 6-phosphate <=> beta-D-Fructose 6-phosphate (R02740, EC 5.3.1.9). Catalysed by glucose-6-phosphate isomerase: Arth_2095; glucose-6-phosphate isomerase, archaeal: Arth_1801.
- 2,5-Dihydroxybenzoate <=> Maleylpyruvate. 2,5-Dihydroxybenzoate + Oxygen <=> Maleylpyruvate (R02656, EC 1.13.11.4). Catalysed by gentisate 1,2-dioxygenase: Arth_2052.
- Maleylpyruvate <=> 3-Fumarylpyruvate (R03868, EC 5.2.1.4). Catalysed by maleylpyruvate isomerase: Arth_1505, Arth_2050.
- 3-Fumarylpyruvate <=> Fumarate + Pyruvate. 3-Fumarylpyruvate + H2O <=> Fumarate + Pyruvate (R01085, EC 3.7.1.5). Catalysed by acylpyruvate hydrolase: Arth_2051.
- Phenol <=> Catechol. Phenol + Oxygen + NADPH + H+ <=> Catechol + NADP+ + H2O (R00815, EC 1.14.13.7). Catalysed by phenol 2-monooxygenase (NADPH): Arth_3519.
- 3,4-Dihydroxybenzoate <=> 3-Carboxy-cis,cis-muconate. 3,4-Dihydroxybenzoate + Oxygen <=> 3-Carboxy-cis,cis-muconate (R01631, EC 1.13.11.3). Catalysed by protocatechuate 3,4-dioxygenase, alpha subunit: Arth_4077; protocatechuate 3,4-dioxygenase, beta subunit: Arth_4078.
- Formate <=> CO2. Formate + NAD+ <=> H+ + CO2 + NADH (R00519, EC 1.17.1.9). Catalysed by formate dehydrogenase major subunit: Arth_3660, Arth_3721.
- 4-Hydroxybenzoate <=> 3,4-Dihydroxybenzoate. 4-Hydroxybenzoate + Oxygen + NADPH + H+ <=> 3,4-Dihydroxybenzoate + NADP+ + H2O (R01298, EC 1.14.13.2). Catalysed by p-hydroxybenzoate 3-monooxygenase: Arth_4043.
- 3-Hydroxybenzoate <=> 2,5-Dihydroxybenzoate. 3-Hydroxybenzoate + Oxygen + NADH + H+ <=> 2,5-Dihydroxybenzoate + NAD+ + H2O (R02589, EC 1.14.13.24). Catalysed by 3-hydroxybenzoate 6-monooxygenase: Arth_2055.
- 2,3-Dihydroxytoluene <=> 2-Hydroxy-6-keto-2,4-heptadienoate. 2,3-Dihydroxytoluene + Oxygen <=> 2-Hydroxy-6-keto-2,4-heptadienoate (R04089, EC 1.13.11.2). Catalysed by catechol 2,3-dioxygenase: Arth_2485.
- Formaldehyde <=> Formate. Formaldehyde + NAD+ + H2O <=> Formate + NADH + H+ (R00604, EC 1.2.1.46). Catalysed by glutathione-independent formaldehyde dehydrogenase: Arth_0560.
- 3-Cresol <=> 2,3-Dihydroxytoluene. 3-Cresol + Oxygen + NADPH + H+ <=> 2,3-Dihydroxytoluene + NADP+ + H2O (R03566, EC 1.14.13.7). Catalysed by phenol 2-monooxygenase (NADPH): Arth_3519.
- D-Gluconic acid <=> 6-Phospho-D-gluconate. ATP + D-Gluconic acid <=> ADP + 6-Phospho-D-gluconate (R01737, EC 2.7.1.12). Catalysed by gluconokinase: Arth_3528.
- D-Gluconic acid <=> 2-Keto-D-gluconic acid. D-Gluconic acid + FAD <=> 2-Keto-D-gluconic acid + FADH2 (R01741, EC 1.1.99.3). Catalysed by gluconate 2-dehydrogenase alpha chain: Arth_1858; gluconate 2-dehydrogenase gamma chain: Arth_1924.
- L-Aspartate 4-semialdehyde <=> (2S,4S)-4-Hydroxy-2,3,4,5-tetrahydrodipicolinate. L-Aspartate 4-semialdehyde + Pyruvate <=> (2S,4S)-4-Hydroxy-2,3,4,5-tetrahydrodipicolinate + H2O (R10147, EC 4.3.3.7). Catalysed by 4-hydroxy-tetrahydrodipicolinate synthase: Arth_0184, Arth_1078, Arth_1452.
- L-2,4-Diaminobutanoate <=> 1,3-Diaminopropane. L-2,4-Diaminobutanoate <=> 1,3-Diaminopropane + CO2 (R07650, EC 4.1.1.86). Catalysed by L-2,4-diaminobutyrate decarboxylase: Arth_0285.
- 5-Hydroxyectoine <=> (2S,3S)-2-Acetamido-3-hydroxy-4-aminobutyrate. 5-Hydroxyectoine + H2O <=> (2S,3S)-2-Acetamido-3-hydroxy-4-aminobutyrate (R13638, EC 3.5.4.44). Catalysed by ectoine hydrolase: Arth_1764.
- 2-Hydroxy-5-carboxymethylmuconate semialdehyde <=> 5-Carboxymethyl-2-hydroxymuconate. 2-Hydroxy-5-carboxymethylmuconate semialdehyde + NADP+ + H2O <=> 5-Carboxymethyl-2-hydroxymuconate + NADPH + H+ (R04419, EC 1.1.1.312). Catalysed by 2-hydroxy-4-carboxymuconate semialdehyde hemiacetal dehydrogenase: Arth_4372.
- 2-Oxohept-3-enedioate <=> 2,4-Dihydroxyhept-2-enedioate. 2-Oxohept-3-enedioate + H2O <=> 2,4-Dihydroxyhept-2-enedioate (R04132, EC 4.2.1.-). Catalysed by 2-oxo-hept-3-ene-1,7-dioate hydratase: Arth_3524.
- 3-Oxopimeloyl-CoA <=> Glutaryl-CoA. 3-Oxopimeloyl-CoA + CoA <=> Glutaryl-CoA + Acetyl-CoA (R05586, EC 2.3.1.16). Catalysed by acetyl-CoA acyltransferase: Arth_1655.
- Urate <=> 5-Hydroxyisourate. Urate + Oxygen + H2O <=> 5-Hydroxyisourate + Hydrogen peroxide (R02106, EC 1.7.3.3). Catalysed by urate oxidase: Arth_3427.
- 5-Hydroxyisourate <=> 5-Hydroxy-2-oxo-4-ureido-2,5-dihydro-1H-imidazole-5-carboxylate. 5-Hydroxyisourate + H2O <=> 5-Hydroxy-2-oxo-4-ureido-2,5-dihydro-1H-imidazole-5-carboxylate (R06601, EC 3.5.2.17). Catalysed by 5-hydroxyisourate hydrolase: Arth_3733.
- 5-Hydroxy-2-oxo-4-ureido-2,5-dihydro-1H-imidazole-5-carboxylate <=> (S)-Allantoin. 5-Hydroxy-2-oxo-4-ureido-2,5-dihydro-1H-imidazole-5-carboxylate <=> (S)-Allantoin + CO2 (R06604, EC 4.1.1.97). Catalysed by 2-oxo-4-hydroxy-4-carboxy-5-ureidoimidazoline decarboxylase: Arth_3732.
- (S)-Allantoin <=> Allantoate. (S)-Allantoin + H2O <=> Allantoate (R02425, EC 3.5.2.5). Catalysed by allantoinase: Arth_3693.
- Urea <=> HCO3- + Ammonia. Urea + 2 H2O <=> HCO3- + 2 Ammonia (R13420, EC 3.5.1.5). Catalysed by urease subunit alpha: Arth_0243; urease subunit beta: Arth_0242; urease subunit gamma: Arth_0241.
- Ammonia <=> L-Glutamine. ATP + L-Glutamate + Ammonia <=> ADP + Orthophosphate + L-Glutamine (R00253, EC 6.3.1.2). Catalysed by glutamine synthetase: Arth_1592, Arth_1600.
- (S)-Ureidoglycine <=> (S)-Ureidoglycolate. (S)-Ureidoglycine + H2O <=> (S)-Ureidoglycolate + Ammonia (R05554, EC 3.5.3.26). Catalysed by (S)-ureidoglycine aminohydrolase: Arth_3435.
- (S)-Allantoin <=> (R)(-)-Allantoin (R03925, EC 5.1.99.3). Catalysed by allantoin racemase: Arth_3412, Arth_4065.
- 1,3,7-Trimethyluric acid <=> 3,6,8-Trimethylallantoin. 1,3,7-Trimethyluric acid + Oxygen + 2 H2O <=> 3,6,8-Trimethylallantoin + CO2 + Hydrogen peroxide (R07981, EC 1.7.3.3). Catalysed by urate oxidase: Arth_3427.
- Acrylic acid <=> Acrylamide. Acrylic acid + Ammonia <=> Acrylamide + H2O (R05551, EC 3.5.1.4). Catalysed by amidase: Arth_0135.
- O-Succinyl-L-homoserine + Hydrogen sulfide <=> L-Homocysteine + Succinate (R01288, EC 2.5.1.48, 2.5.1.-). Catalysed by cystathionine gamma-synthase: Arth_0718, Arth_3061; O-succinylhomoserine sulfhydrylase: Arth_3860.
- Hydrogen sulfide <=> Polysulfide. n Hydrogen sulfide + n Quinone <=> Polysulfide + n Hydroquinone (R10152, EC 1.8.5.4). Catalysed by sulfide:quinone oxidoreductase: Arth_3237.
- 3-Oxoadipate <=> 2-Maleylacetate. 3-Oxoadipate + NAD+ <=> 2-Maleylacetate + NADH + H+ (R02988, EC 1.3.1.32). Catalysed by maleylacetate reductase: Arth_1936.
- 3-Oxoadipate <=> 2-Maleylacetate. 3-Oxoadipate + NADP+ <=> 2-Maleylacetate + NADPH + H+ (R02989, EC 1.3.1.32). Catalysed by maleylacetate reductase: Arth_1936.
- 3-Oxoadipate <=> 3-Oxoadipyl-CoA. Succinyl-CoA + 3-Oxoadipate <=> Succinate + 3-Oxoadipyl-CoA (R02990, EC 2.8.3.6). Catalysed by 3-oxoadipate CoA-transferase, alpha subunit: Arth_4072; 3-oxoadipate CoA-transferase, beta subunit: Arth_4071.
- Thiosulfate <=> Sulfite. Thiosulfate + Cyanide ion <=> Sulfite + Thiocyanate (R01931, EC 2.8.1.1). Catalysed by thiosulfate/3-mercaptopyruvate sulfurtransferase: Arth_1666, Arth_2635.
- Parapyruvate <=> Pyruvate. Parapyruvate <=> 2 Pyruvate (R00008, EC 4.1.3.17). Catalysed by 4-hydroxy-4-methyl-2-oxoglutarate aldolase: Arth_4375.
- D-Glucose 1-phosphate <=> UDP-glucose. UTP + D-Glucose 1-phosphate <=> Diphosphate + UDP-glucose (R00289, EC 2.7.7.9). Catalysed by UTP--glucose-1-phosphate uridylyltransferase: Arth_2864, Arth_3211.
- UDP-glucose <=> UDP-glucuronate. UDP-glucose + H2O + 2 NAD+ <=> UDP-glucuronate + 2 NADH + 2 H+ (R00286, EC 1.1.1.22). Catalysed by UDPglucose 6-dehydrogenase: Arth_1069, Arth_3207.
- 4-Carboxy-4-hydroxy-2-oxoadipate <=> Pyruvate + Oxaloacetate. 4-Carboxy-4-hydroxy-2-oxoadipate <=> Oxaloacetate + Pyruvate (R00350, EC 4.1.3.17). Catalysed by 4-hydroxy-4-methyl-2-oxoglutarate aldolase: Arth_4375.
- O-Phospho-L-serine <=> L-Serine. O-Phospho-L-serine + H2O <=> L-Serine + Orthophosphate (R00582, EC 3.1.3.3). Catalysed by phosphoserine phosphatase: Arth_2123.
- Ethanol <=> Acetaldehyde. Ethanol + NADP+ <=> Acetaldehyde + NADPH + H+ (R00746, EC 1.1.1.2). Catalysed by alcohol dehydrogenase (NADP+): Arth_0255, Arth_2634.
- Ethanol <=> Acetaldehyde. Ethanol + NAD+ <=> Acetaldehyde + NADH + H+ (R00754, EC 1.1.1.1). Catalysed by alcohol dehydrogenase, propanol-preferring: Arth_0343, Arth_1821, Arth_3087.
- D-Fructose 1-phosphate <=> Glycerone phosphate. D-Fructose 1-phosphate <=> Glycerone phosphate + D-Glyceraldehyde (R02568, EC 4.1.2.13). Catalysed by fructose-bisphosphate aldolase, class II: Arth_0518, Arth_1712.
- alpha-D-Glucose <=> beta-D-Glucose (R01602, EC 5.1.3.3). Catalysed by aldose 1-epimerase: Arth_1163, Arth_2432.
- beta-D-Glucose <=> D-Glucono-1,5-lactone. beta-D-Glucose + NAD+ <=> D-Glucono-1,5-lactone + NADH + H+ (R01520, EC 1.1.1.47). Catalysed by glucose 1-dehydrogenase: Arth_1819.
- beta-D-Glucose <=> D-Glucono-1,5-lactone. beta-D-Glucose + NADP+ <=> D-Glucono-1,5-lactone + NADPH + H+ (R01521, EC 1.1.1.47). Catalysed by glucose 1-dehydrogenase: Arth_1819.
- beta-D-Glucose <=> beta-D-Glucose 6-phosphate. ATP + beta-D-Glucose <=> ADP + beta-D-Glucose 6-phosphate (R01600, EC 2.7.1.2). Catalysed by glucokinase: Arth_0183, Arth_1548, Arth_1710.
- beta-D-Glucose <=> beta-D-Glucose 6-phosphate. Polyphosphate + beta-D-Glucose <=> Polyphosphate + beta-D-Glucose 6-phosphate (R02187, EC 2.7.1.63). Catalysed by polyphosphate glucokinase: Arth_1588.
- alpha-D-Glucose <=> alpha-D-Glucose 6-phosphate. ATP + alpha-D-Glucose <=> ADP + alpha-D-Glucose 6-phosphate (R01786, EC 2.7.1.2). Catalysed by glucokinase: Arth_0183, Arth_1548, Arth_1710.
- alpha-D-Glucose <=> alpha-D-Glucose 6-phosphate. Polyphosphate + alpha-D-Glucose <=> Polyphosphate + alpha-D-Glucose 6-phosphate (R02189, EC 2.7.1.63). Catalysed by polyphosphate glucokinase: Arth_1588.
- D-Glucose 1-phosphate <=> alpha-D-Glucose 6-phosphate (R00959, EC 5.4.2.2). Catalysed by phosphoglucomutase: Arth_0131.
- myo-Inositol <=> 2,4,6/3,5-Pentahydroxycyclohexanone. myo-Inositol + NAD+ <=> 2,4,6/3,5-Pentahydroxycyclohexanone + NADH + H+ (R01183, EC 1.1.1.18). Catalysed by myo-inositol 2-dehydrogenase / D-chiro-inositol 1-dehydrogenase: Arth_0825, Arth_0833, Arth_0834.
- 2,4,6/3,5-Pentahydroxycyclohexanone <=> 3D-3,5/4-Trihydroxycyclohexane-1,2-dione. 2,4,6/3,5-Pentahydroxycyclohexanone <=> 3D-3,5/4-Trihydroxycyclohexane-1,2-dione + H2O (R02782, EC 4.2.1.44). Catalysed by inosose dehydratase: Arth_0824, Arth_1912.
- 3D-3,5/4-Trihydroxycyclohexane-1,2-dione <=> 5-Deoxy-D-glucuronate. 3D-3,5/4-Trihydroxycyclohexane-1,2-dione + H2O <=> 5-Deoxy-D-glucuronate (R08603, EC 3.7.1.22). Catalysed by 3D-(3,5/4)-trihydroxycyclohexane-1,2-dione acylhydrolase (decyclizing): Arth_0822.
- 5-Deoxy-D-glucuronate <=> 2-Deoxy-5-keto-D-gluconic acid (R08503, EC 5.3.1.30). Catalysed by 5-deoxy-glucuronate isomerase: Arth_0835.
- 2-Deoxy-5-keto-D-gluconic acid <=> 2-Deoxy-5-keto-D-gluconic acid 6-phosphate. 2-Deoxy-5-keto-D-gluconic acid + ATP <=> 2-Deoxy-5-keto-D-gluconic acid 6-phosphate + ADP (R05661, EC 2.7.1.92). Catalysed by 5-dehydro-2-deoxygluconokinase: Arth_0820.
- 4-Methoxybenzoate <=> 4-Hydroxybenzoate. 4-Methoxybenzoate + Reduced acceptor + Oxygen <=> 4-Hydroxybenzoate + Formaldehyde + Acceptor + H2O (R01306, EC 1.14.99.15). Catalysed by 4-methoxybenzoate monooxygenase (O-demethylating): Arth_1727.
- Benzoyl phosphate <=> Benzoate. Benzoyl phosphate + H2O <=> Benzoate + Orthophosphate (R01421, EC 3.6.1.7). Catalysed by acylphosphatase: Arth_0918.
- Cholesterol <=> Cholest-4-en-3-one. Cholesterol + Oxygen <=> Cholest-4-en-3-one + Hydrogen peroxide (R01459, EC 1.1.3.6). Catalysed by cholesterol oxidase: Arth_1255.
- D-Glucuronate <=> D-Fructuronate (R01482, EC 5.3.1.12). Catalysed by glucuronate isomerase: Arth_0502.
- Pyridoxamine <=> Pyridoxal. Pyridoxamine + H2O + Oxygen <=> Pyridoxal + Ammonia + Hydrogen peroxide (R01710, EC 1.4.3.5). Catalysed by pyridoxamine 5'-phosphate oxidase: Arth_1504.
- Pyridoxine <=> Pyridoxal. Pyridoxine + Oxygen <=> Pyridoxal + Hydrogen peroxide (R01711, EC 1.4.3.5). Catalysed by pyridoxamine 5'-phosphate oxidase: Arth_1504.
- L-Homoserine <=> O-Phospho-L-homoserine. ATP + L-Homoserine <=> ADP + O-Phospho-L-homoserine (R01771, EC 2.7.1.39). Catalysed by homoserine kinase: Arth_2621.
- O-Phospho-L-homoserine <=> L-Threonine. O-Phospho-L-homoserine + H2O <=> L-Threonine + Orthophosphate (R01466, EC 4.2.3.1). Catalysed by threonine synthase: Arth_2622.
- L-Threonine <=> Glycine. L-Threonine <=> Glycine + Acetaldehyde (R00751, EC 4.1.2.48). Catalysed by threonine aldolase: Arth_1658.
- L-Homoserine <=> L-Aspartate 4-semialdehyde. L-Homoserine + NAD+ <=> L-Aspartate 4-semialdehyde + NADH + H+ (R01773, EC 1.1.1.3). Catalysed by homoserine dehydrogenase: Arth_2623, Arth_3560.
- L-Homoserine <=> L-Aspartate 4-semialdehyde. L-Homoserine + NADP+ <=> L-Aspartate 4-semialdehyde + NADPH + H+ (R01775, EC 1.1.1.3). Catalysed by homoserine dehydrogenase: Arth_2623, Arth_3560.
- L-Homoserine <=> O-Succinyl-L-homoserine. Succinyl-CoA + L-Homoserine <=> CoA + O-Succinyl-L-homoserine (R01777, EC 2.3.1.46). Catalysed by homoserine O-acetyltransferase/O-succinyltransferase: Arth_1318.
- L-Rhamnose <=> L-Rhamnulose (R02437, EC 5.3.1.14). Catalysed by L-rhamnose isomerase / sugar isomerase: Arth_3306.
- L-Rhamnulose <=> L-Rhamnulose 1-phosphate. ATP + L-Rhamnulose <=> ADP + L-Rhamnulose 1-phosphate (R03014, EC 2.7.1.5). Catalysed by rhamnulokinase: Arth_3304.
- (S)-Lactate <=> Pyruvate. (S)-Lactate + NAD+ <=> Pyruvate + NADH + H+ (R00703, EC 1.1.1.27). Catalysed by L-lactate dehydrogenase: Arth_3978.
- D-Mannonate <=> D-Fructuronate. D-Mannonate + NAD+ <=> D-Fructuronate + NADH + H+ (R02454, EC 1.1.1.57). Catalysed by fructuronate reductase: Arth_0503.
- 4-Hydroxyphenylacetate <=> 3,4-Dihydroxyphenylacetate. 4-Hydroxyphenylacetate + Oxygen + NADH + H+ <=> 3,4-Dihydroxyphenylacetate + NAD+ + H2O (R02698, EC 1.14.14.9). Catalysed by 4-hydroxyphenylacetate 3-monooxygenase: Arth_1935, Arth_2569.
- N-Succinyl-LL-2,6-diaminoheptanedioate <=> LL-2,6-Diaminoheptanedioate. N-Succinyl-LL-2,6-diaminoheptanedioate + H2O <=> Succinate + LL-2,6-Diaminoheptanedioate (R02734, EC 3.5.1.18). Catalysed by succinyl-diaminopimelate desuccinylase: Arth_1762, Arth_2805.
- LL-2,6-Diaminoheptanedioate <=> meso-2,6-Diaminoheptanedioate (R02735, EC 5.1.1.7). Catalysed by diaminopimelate epimerase: Arth_1464.
- meso-2,6-Diaminoheptanedioate <=> L-Lysine. meso-2,6-Diaminoheptanedioate <=> L-Lysine + CO2 (R00451, EC 4.1.1.20). Catalysed by diaminopimelate decarboxylase: Arth_2624.
- D-Fructose <=> D-Fructose 1-phosphate. Protein N(pi)-phospho-L-histidine + D-Fructose <=> Protein histidine + D-Fructose 1-phosphate (R03232, EC 2.7.1.202). Catalysed by fructose PTS system EIIA component: Arth_2872; fructose PTS system EIIBC or EIIC component: Arth_0299.
- 2-Carboxy-2,5-dihydro-5-oxofuran-2-acetate <=> 3-Carboxy-cis,cis-muconate (R03307, EC 5.5.1.2). Catalysed by 3-carboxy-cis,cis-muconate cycloisomerase: Arth_4076.
- 2-Carboxy-2,5-dihydro-5-oxofuran-2-acetate <=> 2-Oxo-2,3-dihydrofuran-5-acetate. 2-Carboxy-2,5-dihydro-5-oxofuran-2-acetate <=> 2-Oxo-2,3-dihydrofuran-5-acetate + CO2 (R03470, EC 4.1.1.44). Catalysed by 4-carboxymuconolactone decarboxylase: Arth_4074.
- D-Allose 6-phosphate <=> D-Allulose 6-phosphate (R09030, EC 5.3.1.6). Catalysed by ribose 5-phosphate isomerase B: Arth_0885, Arth_2408, Arth_3952.
- 7-Methyl-3-oxo-6-octenoyl-CoA <=> 5-Methylhex-4-enoyl-CoA + Acetyl-CoA. 7-Methyl-3-oxo-6-octenoyl-CoA + CoA <=> 5-Methylhex-4-enoyl-CoA + Acetyl-CoA (R08091, EC 2.3.1.16). Catalysed by acetyl-CoA acyltransferase: Arth_1655.
- (2E)-5-Methylhexa-2,4-dienoyl-CoA <=> 3-Hydroxy-5-methylhex-4-enoyl-CoA. (2E)-5-Methylhexa-2,4-dienoyl-CoA + H2O <=> 3-Hydroxy-5-methylhex-4-enoyl-CoA (R08093, EC 4.2.1.17). Catalysed by enoyl-CoA hydratase: Arth_0423.
- 5-Methyl-3-oxo-4-hexenoyl-CoA <=> 3-Methylcrotonyl-CoA. 5-Methyl-3-oxo-4-hexenoyl-CoA + CoA <=> 3-Methylcrotonyl-CoA + Acetyl-CoA (R08095, EC 2.3.1.16). Catalysed by acetyl-CoA acyltransferase: Arth_1655.
- 4-Hydroxyphenylglyoxylate <=> 4-Hydroxybenzaldehyde. 4-Hydroxyphenylglyoxylate <=> 4-Hydroxybenzaldehyde + CO2 (R02672, EC 4.1.1.7). Catalysed by benzoylformate decarboxylase: Arth_1896.
- 2-Chloromaleylacetate <=> 2-Maleylacetate. 2-Chloromaleylacetate + NADH <=> 2-Maleylacetate + NAD+ + Cl- (R05355, EC 1.3.1.32). Catalysed by maleylacetate reductase: Arth_1936.
- O-Phospho-L-serine <=> 3-Phosphonooxypyruvate. O-Phospho-L-serine + 2-Oxoglutarate <=> 3-Phosphonooxypyruvate + L-Glutamate (R04173, EC 2.6.1.52). Catalysed by phosphoserine aminotransferase: Arth_0793.
- 2,3,4,5-Tetrahydrodipicolinate <=> (2S,4S)-4-Hydroxy-2,3,4,5-tetrahydrodipicolinate. 2,3,4,5-Tetrahydrodipicolinate + NAD+ + H2O <=> (2S,4S)-4-Hydroxy-2,3,4,5-tetrahydrodipicolinate + NADH + H+ (R04198, EC 1.17.1.8). Catalysed by 4-hydroxy-tetrahydrodipicolinate reductase: Arth_1448.
- 2,3,4,5-Tetrahydrodipicolinate <=> (2S,4S)-4-Hydroxy-2,3,4,5-tetrahydrodipicolinate. 2,3,4,5-Tetrahydrodipicolinate + NADP+ + H2O <=> (2S,4S)-4-Hydroxy-2,3,4,5-tetrahydrodipicolinate + NADPH + H+ (R04199, EC 1.17.1.8). Catalysed by 4-hydroxy-tetrahydrodipicolinate reductase: Arth_1448.
- Protoanemonin <=> cis-Acetylacrylate. Protoanemonin + H2O <=> cis-Acetylacrylate (R05510, EC 3.1.1.45). Catalysed by carboxymethylenebutenolidase: Arth_3272.
- 2-Hydroxy-2-hydropyrone-4,6-dicarboxylate <=> 2-Pyrone-4,6-dicarboxylate. 2-Hydroxy-2-hydropyrone-4,6-dicarboxylate + NAD+ <=> 2-Pyrone-4,6-dicarboxylate + NADH + H+ (R04278, EC 1.1.1.312). Catalysed by 2-hydroxy-4-carboxymuconate semialdehyde hemiacetal dehydrogenase: Arth_4372.
- 2-Pyrone-4,6-dicarboxylate <=> (1E)-4-Oxobut-1-ene-1,2,4-tricarboxylate. 2-Pyrone-4,6-dicarboxylate + H2O <=> (1E)-4-Oxobut-1-ene-1,2,4-tricarboxylate (R04277, EC 3.1.1.57). Catalysed by 2-pyrone-4,6-dicarboxylate lactonase: Arth_4374.
- 2-Hydroxy-2-hydropyrone-4,6-dicarboxylate <=> 2-Pyrone-4,6-dicarboxylate. 2-Hydroxy-2-hydropyrone-4,6-dicarboxylate + NADP+ <=> 2-Pyrone-4,6-dicarboxylate + NADPH + H+ (R04279, EC 1.1.1.312). Catalysed by 2-hydroxy-4-carboxymuconate semialdehyde hemiacetal dehydrogenase: Arth_4372.
- 2-Bromomaleylacetate <=> 2-Maleylacetate. 2-Bromomaleylacetate + NADH + H+ <=> 2-Maleylacetate + NAD+ + Bromide (R07781, EC 1.3.1.32). Catalysed by maleylacetate reductase: Arth_1936.
- 2,3,4,5-Tetrahydrodipicolinate <=> N-Succinyl-2-L-amino-6-oxoheptanedioate. Succinyl-CoA + 2,3,4,5-Tetrahydrodipicolinate + H2O <=> CoA + N-Succinyl-2-L-amino-6-oxoheptanedioate (R04365, EC 2.3.1.117). Catalysed by 2,3,4,5-tetrahydropyridine-2,6-dicarboxylate N-succinyltransferase: Arth_2806.
- N-Succinyl-LL-2,6-diaminoheptanedioate <=> N-Succinyl-2-L-amino-6-oxoheptanedioate. N-Succinyl-LL-2,6-diaminoheptanedioate + 2-Oxoglutarate <=> N-Succinyl-2-L-amino-6-oxoheptanedioate + L-Glutamate (R04475, EC 2.6.1.17). Catalysed by acetylornithine/N-succinyldiaminopimelate aminotransferase: Arth_1499; N-succinyldiaminopimelate aminotransferase: Arth_2507.
- 4-Carboxy-4-hydroxy-2-oxoadipate <=> (1E,3E)-4-Hydroxybuta-1,3-diene-1,2,4-tricarboxylate. 4-Carboxy-4-hydroxy-2-oxoadipate <=> (1E)-4-Oxobut-1-ene-1,2,4-tricarboxylate + H2O (R04478, EC 4.2.1.83). Catalysed by 4-oxalmesaconate hydratase: Arth_4376.
- cis-4-Carboxymethylenebut-2-en-4-olide <=> 2-Maleylacetate. cis-4-Carboxymethylenebut-2-en-4-olide + H2O <=> 2-Maleylacetate (R03893, EC 3.1.1.45). Catalysed by carboxymethylenebutenolidase: Arth_3272.
- 3-Sulfocatechol <=> 2-Hydroxymuconate. 3-Sulfocatechol + Oxygen + H2O <=> 2-Hydroxymuconate + Sulfite (R07795, EC 1.13.11.2). Catalysed by catechol 2,3-dioxygenase: Arth_2485.
- Chloroacetaldehyde <=> Chloroacetic acid. Chloroacetaldehyde + NAD+ + H2O <=> Chloroacetic acid + NADH + H+ (R05286, EC 1.2.1.3). Catalysed by aldehyde dehydrogenase (NAD+): Arth_1894, Arth_2001, Arth_2364, Arth_3592.
- trans-3-Chloro-2-propene-1-ol <=> trans-3-Chloroallyl aldehyde. trans-3-Chloro-2-propene-1-ol + NAD+ <=> trans-3-Chloroallyl aldehyde + NADH + H+ (R05233, EC 1.1.1.1). Catalysed by alcohol dehydrogenase, propanol-preferring: Arth_0343, Arth_1821, Arth_3087.
- trans-3-Chloroallyl aldehyde <=> trans-3-Chloroacrylic acid. trans-3-Chloroallyl aldehyde + H2O <=> trans-3-Chloroacrylic acid + 2 H+ (R05237, EC 1.2.1.3). Catalysed by aldehyde dehydrogenase (NAD+): Arth_1894, Arth_2001, Arth_2364, Arth_3592.
- cis-3-Chloro-2-propene-1-ol <=> cis-3-Chloroallyl aldehyde. cis-3-Chloro-2-propene-1-ol + NAD+ <=> cis-3-Chloroallyl aldehyde + NADH + H+ (R05234, EC 1.1.1.1). Catalysed by alcohol dehydrogenase, propanol-preferring: Arth_0343, Arth_1821, Arth_3087.
- cis-3-Chloroallyl aldehyde <=> cis-3-Chloroacrylic acid. cis-3-Chloroallyl aldehyde + H2O <=> cis-3-Chloroacrylic acid + 2 H+ (R05238, EC 1.2.1.3). Catalysed by aldehyde dehydrogenase (NAD+): Arth_1894, Arth_2001, Arth_2364, Arth_3592.
- 2,4-Dichlorophenol <=> 3,5-Dichlorocatechol. 2,4-Dichlorophenol + Oxygen + NADPH + H+ <=> 3,5-Dichlorocatechol + NADP+ + H2O (R03997, EC 1.14.13.20). Catalysed by 2,4-dichlorophenol 6-monooxygenase: Arth_1929.
- 3-Vinylcatechol <=> 2-Hydroxy-6-oxoocta-2,4,7-trienoate. 3-Vinylcatechol + Oxygen <=> 2-Hydroxy-6-oxoocta-2,4,7-trienoate (R05404, EC 1.13.11.2). Catalysed by catechol 2,3-dioxygenase: Arth_2485.
- Benzoylacetyl-CoA <=> Benzoyl-CoA. Benzoylacetyl-CoA + CoA <=> Benzoyl-CoA + Acetyl-CoA (R05506, EC 2.3.1.16). Catalysed by acetyl-CoA acyltransferase: Arth_1655.
- Phenylpropanoate <=> cis-3-(Carboxy-ethyl)-3,5-cyclo-hexadiene-1,2-diol. Phenylpropanoate + Oxygen + NADH + H+ <=> cis-3-(Carboxy-ethyl)-3,5-cyclo-hexadiene-1,2-diol + NAD+ (R06782, EC 1.14.12.19). Catalysed by 3-phenylpropionate/trans-cinnamate dioxygenase ferredoxin reductase component: Arth_1249, Arth_1999, Arth_2728, Arth_4367; 3-phenylpropionate/trans-cinnamate dioxygenase ferredoxin component: Arth_2105.
- 4-Chlorophenol <=> 4-Chlorocatechol. 4-Chlorophenol + Oxygen + NADPH + H+ <=> 4-Chlorocatechol + NADP+ + H2O (R05441, EC 1.14.13.20). Catalysed by 2,4-dichlorophenol 6-monooxygenase: Arth_1929.
- 4-Chlorocatechol <=> 3-Chloro-cis,cis-muconate. 4-Chlorocatechol + Oxygen <=> 3-Chloro-cis,cis-muconate (R04258, EC 1.13.11.1). Catalysed by catechol 1,2-dioxygenase: Arth_1933.
- 4-Chlorocatechol <=> 5-Chloro-2-hydroxymuconic semialdehyde. 4-Chlorocatechol + Oxygen <=> 5-Chloro-2-hydroxymuconic semialdehyde (R05406, EC 1.13.11.2). Catalysed by catechol 2,3-dioxygenase: Arth_2485.
- cis-2-Chloro-4-carboxymethylenebut-2-en-1,4-olide <=> 2-Chloromaleylacetate. cis-2-Chloro-4-carboxymethylenebut-2-en-1,4-olide + H2O <=> 2-Chloromaleylacetate (R05511, EC 3.1.1.45). Catalysed by carboxymethylenebutenolidase: Arth_3272.
- trans-4-Carboxymethylenebut-2-en-4-olide <=> 2-Maleylacetate. trans-4-Carboxymethylenebut-2-en-4-olide + H2O <=> 2-Maleylacetate (R06838, EC 3.1.1.45). Catalysed by carboxymethylenebutenolidase: Arth_3272.
- Urea-1-carboxylate <=> CO2. Urea-1-carboxylate + H2O <=> 2 CO2 + 2 Ammonia (R00005, EC 3.5.1.54). Catalysed by allophanate hydrolase: Arth_3670.
- D-Mannonate <=> 2-Dehydro-3-deoxy-D-gluconate. D-Mannonate <=> 2-Dehydro-3-deoxy-D-gluconate + H2O (R05606, EC 4.2.1.8). Catalysed by mannonate dehydratase: Arth_0504.
- Ferulate <=> Feruloyl-CoA. Ferulate + CoA + ATP <=> Feruloyl-CoA + Products of ATP breakdown (R05744, EC 6.2.1.34). Catalysed by trans-feruloyl-CoA synthase: Arth_3819.
- 2,5-Dichloro-carboxymethylenebut-2-en-4-olide <=> 2,5-Dichloro-4-oxohex-2-enedioate. 2,5-Dichloro-carboxymethylenebut-2-en-4-olide + H2O <=> 2,5-Dichloro-4-oxohex-2-enedioate (R06835, EC 3.1.1.45). Catalysed by carboxymethylenebutenolidase: Arth_3272.
- 2,5-Dichloro-4-oxohex-2-enedioate <=> 2-Chloro-3-oxoadipate. 2,5-Dichloro-4-oxohex-2-enedioate + 2 NADH + 2 H+ <=> 2-Chloro-3-oxoadipate + Hydrochloric acid + 2 NAD+ (R06848, EC 1.3.1.32). Catalysed by maleylacetate reductase: Arth_1936.
- 1-Hydroxymethylnaphthalene <=> 1-Naphthaldehyde. 1-Hydroxymethylnaphthalene + NAD+ <=> 1-Naphthaldehyde + NADH + H+ (R06917, EC 1.1.1.1). Catalysed by alcohol dehydrogenase, propanol-preferring: Arth_0343, Arth_1821, Arth_3087.
- (2-Naphthyl)methanol <=> 2-Naphthaldehyde. (2-Naphthyl)methanol + NAD+ <=> 2-Naphthaldehyde + NADH + H+ (R06927, EC 1.1.1.1). Catalysed by alcohol dehydrogenase, propanol-preferring: Arth_0343, Arth_1821, Arth_3087.
- 2-Phenylacetamide <=> Phenylacetic acid. 2-Phenylacetamide + H2O <=> Phenylacetic acid + Ammonia (R02540, EC 3.5.1.4). Catalysed by amidase: Arth_0135.
- alpha-Oxo-benzeneacetic acid <=> Benzaldehyde. alpha-Oxo-benzeneacetic acid <=> Benzaldehyde + CO2 (R01764, EC 4.1.1.7). Catalysed by benzoylformate decarboxylase: Arth_1896.
- Benzamide <=> Benzoate. Benzamide + H2O <=> Benzoate + Ammonia (R05590, EC 3.5.1.4). Catalysed by amidase: Arth_0135.
- Trinitrotoluene <=> 4-Hydroxylamino-2,6-dinitrotoluene. Trinitrotoluene + 2 NADPH + 2 H+ <=> 4-Hydroxylamino-2,6-dinitrotoluene + 2 NADP+ + H2O (R08014, EC 1.-.-.-). Catalysed by N-ethylmaleimide reductase: Arth_0881.
- Trinitrotoluene <=> 4-Hydroxylamino-2,6-dinitrotoluene. Trinitrotoluene + 2 NADH + 2 H+ <=> 4-Hydroxylamino-2,6-dinitrotoluene + 2 NAD+ + H2O (R08017, EC 1.-.-.-). Catalysed by N-ethylmaleimide reductase: Arth_0881.
- Trinitrotoluene <=> 2-Hydroxylamino-4,6-dinitrotoluene. Trinitrotoluene + 2 NADH + 2 H+ <=> 2-Hydroxylamino-4,6-dinitrotoluene + 2 NAD+ + H2O (R08042, EC 1.-.-.-). Catalysed by N-ethylmaleimide reductase: Arth_0881.
- Links (R)-(+)-Citronellal and Citronellate. (R)-(+)-Citronellal + NAD+ + H2O <=> Citronellate + NADH + H+ (R08087, EC 1.2.1.-). Catalysed by citronellol/citronellal dehydrogenase: Arth_1282.
- Links (S)-(-)-Citronellal and Citronellate. (S)-(-)-Citronellal + NAD+ + H2O <=> Citronellate + NADH + H+ (R08096, EC 1.2.1.-). Catalysed by citronellol/citronellal dehydrogenase: Arth_1282.
- 3-Fluorocatechol <=> 2-Fluoro-cis,cis-muconate. 3-Fluorocatechol + Oxygen <=> 2-Fluoro-cis,cis-muconate (R08114, EC 1.13.11.1). Catalysed by catechol 1,2-dioxygenase: Arth_1933.
- 5-Fluoromuconolactone <=> 2-Maleylacetate. 5-Fluoromuconolactone + H2O <=> 2-Maleylacetate + Hydrofluoric acid (R08120, EC 3.1.1.45). Catalysed by carboxymethylenebutenolidase: Arth_3272.
- 4-Fluorocatechol <=> 3-Fluoro-cis,cis-muconate. 4-Fluorocatechol + Oxygen <=> 3-Fluoro-cis,cis-muconate (R08115, EC 1.13.11.1). Catalysed by catechol 1,2-dioxygenase: Arth_1933.
- 4-Fluoromuconolactone <=> 2-Maleylacetate. 4-Fluoromuconolactone + H2O <=> 2-Maleylacetate + Hydrofluoric acid (R08121, EC 3.1.1.45). Catalysed by carboxymethylenebutenolidase: Arth_3272.
- L-Fucose <=> L-Fucono-1,5-lactone. L-Fucose + NAD+ <=> L-Fucono-1,5-lactone + NADH + H+ (R08926, EC 1.1.1.122). Catalysed by D-threo-aldose 1-dehydrogenase: Arth_1922.
- L-Fuconate <=> 2-Dehydro-3-deoxy-L-fuconate. L-Fuconate <=> 2-Dehydro-3-deoxy-L-fuconate + H2O (R03688, EC 4.2.1.68). Catalysed by L-fuconate dehydratase: Arth_0234.
- Tetrachlorocatechol <=> Tetrachloro-cis,cis-muconate. Tetrachlorocatechol + Oxygen <=> Tetrachloro-cis,cis-muconate (R09134, EC 1.13.11.1). Catalysed by catechol 1,2-dioxygenase: Arth_1933.
- 2,3,5-Trichlorodienelactone <=> 2,3,5-Trichloromaleylacetate. 2,3,5-Trichlorodienelactone + H2O <=> 2,3,5-Trichloromaleylacetate (R09136, EC 3.1.1.45). Catalysed by carboxymethylenebutenolidase: Arth_3272.
- 2,3,5-Trichloromaleylacetate <=> 2,4-Dichloro-3-oxoadipate. 2,3,5-Trichloromaleylacetate + 2 NADH + 2 H+ <=> 2,4-Dichloro-3-oxoadipate + 2 NAD+ + Hydrochloric acid (R09137, EC 1.3.1.32). Catalysed by maleylacetate reductase: Arth_1936.
- 2,3,5-Trichloromaleylacetate <=> 2,4-Dichloro-3-oxoadipate. 2,3,5-Trichloromaleylacetate + 2 NADPH + 2 H+ <=> 2,4-Dichloro-3-oxoadipate + 2 NADP+ + Hydrochloric acid (R09138, EC 1.3.1.32). Catalysed by maleylacetate reductase: Arth_1936.
- 3-Chloro-2-methyldienelactone <=> 3-Chloro-2-methylmaleylacetate. 3-Chloro-2-methyldienelactone + H2O <=> 3-Chloro-2-methylmaleylacetate (R09220, EC 3.1.1.45). Catalysed by carboxymethylenebutenolidase: Arth_3272.
- 2-Chloro-5-methyl-cis-dienelactone <=> 2-Chloro-5-methylmaleylacetate. 2-Chloro-5-methyl-cis-dienelactone + H2O <=> 2-Chloro-5-methylmaleylacetate (R09222, EC 3.1.1.45). Catalysed by carboxymethylenebutenolidase: Arth_3272.
- 2-Chloro-5-methylmaleylacetate <=> 5-Methylmaleylacetate. 2-Chloro-5-methylmaleylacetate + NADH + H+ <=> 5-Methylmaleylacetate + NAD+ + Hydrochloric acid (R09223, EC 1.3.1.32). Catalysed by maleylacetate reductase: Arth_1936.
- 5-Methylmaleylacetate <=> 2-Methyl-3-oxoadipate. 5-Methylmaleylacetate + NADH + H+ <=> 2-Methyl-3-oxoadipate + NAD+ (R09224, EC 1.3.1.32). Catalysed by maleylacetate reductase: Arth_1936.
- Gallate <=> (1E)-4-Oxobut-1-ene-1,2,4-tricarboxylate. Gallate + Oxygen <=> (1E)-4-Oxobut-1-ene-1,2,4-tricarboxylate (R09565, EC 1.13.11.57). Catalysed by gallate dioxygenase: Arth_4373.
- 1D-chiro-Inositol <=> 1-Keto-D-chiro-inositol. 1D-chiro-Inositol + NAD+ <=> 1-Keto-D-chiro-inositol + NADH + H+ (R09951, EC 1.1.1.369). Catalysed by myo-inositol 2-dehydrogenase / D-chiro-inositol 1-dehydrogenase: Arth_0825, Arth_0833, Arth_0834.
- Links beta-Citronellol and (R)-(+)-Citronellal. beta-Citronellol + NAD+ <=> (R)-(+)-Citronellal + NADH + H+ (R10125, EC 1.1.1.-). Catalysed by citronellol/citronellal dehydrogenase: Arth_1282.
- Links (-)-Citronellol and (S)-(-)-Citronellal. (-)-Citronellol + NAD+ <=> (S)-(-)-Citronellal + NADH + H+ (R10126, EC 1.1.1.-). Catalysed by citronellol/citronellal dehydrogenase: Arth_1282.
- 3,3'-Bipyridine-2,2',5,5',6,6'-hexol <=> Blue pigment. 3,3'-Bipyridine-2,2',5,5',6,6'-hexol + NAD+ <=> Blue pigment + NADH + H+ (R10131, EC 1.1.1.328). Catalysed by nicotine blue oxidoreductase: Arth_3415.
- 3,3'-Bipyridine-2,2',5,5',6,6'-hexol <=> Blue pigment. 3,3'-Bipyridine-2,2',5,5',6,6'-hexol + NADP+ <=> Blue pigment + NADPH + H+ (R10132, EC 1.1.1.328). Catalysed by nicotine blue oxidoreductase: Arth_3415.
- Methanesulfonic acid <=> Sulfite. Methanesulfonic acid + Reduced FMN + Oxygen <=> FMN + Sulfite + H2O + Formaldehyde (R10206, EC 1.14.14.34, 1.14.14.5). Catalysed by FMN reductase: Arth_4115.
- 4-Oxocyclohexanecarboxylate <=> 4-Oxocyclohex-2-ene-1-carboxylate. 4-Oxocyclohexanecarboxylate + Oxygen <=> 4-Oxocyclohex-2-ene-1-carboxylate + Hydrogen peroxide (R13285, EC 1.17.3.5). Catalysed by 4-oxocyclohexanecarboxylate 2-dehydrogenase: Arth_2287.
- 3,24-Dioxocholest-4-en-26-oyl-CoA <=> 3-Oxochol-4-en-24-oyl-CoA. 3,24-Dioxocholest-4-en-26-oyl-CoA + CoA <=> 3-Oxochol-4-en-24-oyl-CoA + Propanoyl-CoA (R13467, EC 2.3.1.16). Catalysed by acetyl-CoA acyltransferase: Arth_1655.
- 3,22-Dioxochol-4-en-24-oyl-CoA <=> 3-Oxopregnene-20-carboxyl-CoA. 3,22-Dioxochol-4-en-24-oyl-CoA + CoA <=> 3-Oxopregnene-20-carboxyl-CoA + Acetyl-CoA (R13471, EC 2.3.1.16). Catalysed by acetyl-CoA acyltransferase: Arth_1655.
- 3-[(3aS,4S,5R,7aS)-5-Hydroxy-7a-methyl-1-oxooctahydro-1H-inden-4-yl]-3-oxopropanoyl-CoA <=> (3aS,4S,5R,7aS)-5-Hydroxy-7a-methyl-1-oxooctahydro-1H-indene-4-carboxyl-CoA + Acetyl-CoA. 3-[(3aS,4S,5R,7aS)-5-Hydroxy-7a-methyl-1-oxooctahydro-1H-inden-4-yl]-3-oxopropanoyl-CoA + CoA <=> (3aS,4S,5R,7aS)-5-Hydroxy-7a-methyl-1-oxooctahydro-1H-indene-4-carboxyl-CoA + Acetyl-CoA (R13479, EC 2.3.1.16). Catalysed by acetyl-CoA acyltransferase: Arth_1655.
- 9-Carboxy-6-methyl-3,7-dioxononanoyl-CoA <=> 7-Carboxy-4-methyl-5-oxoheptanoyl-CoA. 9-Carboxy-6-methyl-3,7-dioxononanoyl-CoA + CoA <=> 7-Carboxy-4-methyl-5-oxoheptanoyl-CoA + Acetyl-CoA (R13483, EC 2.3.1.16). Catalysed by acetyl-CoA acyltransferase: Arth_1655.
- Guanidine <=> Carboxyguanidine. ATP + Guanidine + HCO3- <=> ADP + Orthophosphate + Carboxyguanidine (R13626, EC 6.3.4.26). Catalysed by urea/guanidine carboxylase: Arth_3669.
- Carboxyguanidine <=> Urea-1-carboxylate. Carboxyguanidine + H2O <=> Urea-1-carboxylate + Ammonia (R13628, EC 3.5.1.140). Catalysed by carboxyguanidine deiminase: Arth_3667; carboxyguanidine deiminase: Arth_3668.

[Other genes on the map]
- Arth_1998: ferredoxin [K04755]
- Arth_0532: Alkanesulfonate monooxygenase [K17228; EC 1.14.14.35]

[Modules complete in this genome]
- Formaldehyde assimilation, ribulose monophosphate pathway (M00345)
- Pentose phosphate pathway (Pentose phosphate cycle) (M00004)
- Pentose phosphate pathway, oxidative phase, glucose-6P => ribulose-5P (M00006)
- Pentose phosphate pathway, non-oxidative phase, fructose-6P => ribose-5P (M00007)
- Assimilatory nitrate reduction, nitrate => ammonia (M00531)
- Dissimilatory nitrate reduction, nitrate => ammonia (M00530)
- Phosphate acetyltransferase-acetate kinase pathway, acetyl-CoA => acetate (M00579)
- Methylcitrate cycle (M00982)
